Pathway: Biosynthesis of cofactors - Klebsiella michiganensis KCTC 1686 (part 1 of 2)
KEGG pathway kox01240
Organism: Klebsiella michiganensis KCTC 1686 (Prokaryotes > Bacteria > Enterobacteria > Klebsiella)
Derived from the reference map by orthology, which does not show that the pathway is active here.
Class: Pathway map

Heme biosynthesis, plants and bacteria, glutamate => heme (module M00121, complete in this genome):
Step 1: L-Glutamate => L-Glutamyl-tRNA(Glu). tRNA(Glu) + L-Glutamate + ATP <=> L-Glutamyl-tRNA(Glu) + Diphosphate + AMP (R05578, EC 6.1.1.17). Catalysed by glutamyl-tRNA synthetase: gltX (KOX_26785).
Step 2: L-Glutamyl-tRNA(Glu) => (S)-4-Amino-5-oxopentanoate. L-Glutamyl-tRNA(Glu) + NADPH + H+ <=> (S)-4-Amino-5-oxopentanoate + tRNA(Glu) + NADP+ (R04109, EC 1.2.1.70). Catalysed by glutamyl-tRNA reductase: hemA (KOX_23190).
Step 3: (S)-4-Amino-5-oxopentanoate => 5-Aminolevulinate. 5-Aminolevulinate <=> (S)-4-Amino-5-oxopentanoate (R02272, EC 5.4.3.8). Catalysed by glutamate-1-semialdehyde 2,1-aminomutase: KOX_11370.
Step 4: 5-Aminolevulinate => Porphobilinogen. 2 5-Aminolevulinate <=> Porphobilinogen + 2 H2O (R00036, EC 4.2.1.24). Catalysed by porphobilinogen synthase: KOX_12315.
Step 5: Porphobilinogen => Hydroxymethylbilane. 4 Porphobilinogen + H2O <=> Hydroxymethylbilane + 4 Ammonia (R00084, EC 2.5.1.61). Catalysed by hydroxymethylbilane synthase: hemC (KOX_07625).
Step 6: Hydroxymethylbilane => Uroporphyrinogen III. Hydroxymethylbilane <=> Uroporphyrinogen III + H2O (R03165, EC 4.2.1.75). Catalysed by uroporphyrinogen-III synthase: hemD (KOX_07620).
Step 7: Uroporphyrinogen III => Coproporphyrinogen III. Uroporphyrinogen III <=> Coproporphyrinogen III + 4 CO2 (R03197, EC 4.1.1.37). Catalysed by uroporphyrinogen decarboxylase: hemE (KOX_07980).
Step 8: Coproporphyrinogen III => Protoporphyrinogen IX. Coproporphyrinogen III + Oxygen <=> Protoporphyrinogen IX + 2 CO2 + 2 H2O (R03220, EC 1.3.3.3). Catalysed by coproporphyrinogen III oxidase: KOX_26935. Alternatively: Coproporphyrinogen III + 2 S-Adenosyl-L-methionine <=> Protoporphyrinogen IX + 2 CO2 + 2 L-Methionine + 2 5'-Deoxyadenosine (R06895, EC 1.3.98.3). Catalysed by oxygen-independent coproporphyrinogen III oxidase: KOX_06875.
Step 9: Protoporphyrinogen IX => Protoporphyrin. Protoporphyrinogen IX + 3 Quinone <=> Protoporphyrin + 3 Hydroquinone (R09489, EC 1.3.5.3). Catalysed by menaquinone-dependent protoporphyrinogen oxidase: hemG (KOX_07855).
Step 10: Protoporphyrin => Heme. Protoporphyrin + Fe2+ <=> Heme + 2 H+ (R00310, EC 4.98.1.1). Catalysed by protoporphyrin/coproporphyrin ferrochelatase: hemH (KOX_13055).

Cobalamin biosynthesis, cobyrinate a,c-diamide => cobalamin (module M00122, complete in this genome):
Step 1: Cob(II)yrinate a,c diamide => Adenosyl cobyrinate a,c diamide. 2 ATP + 2 Cob(II)yrinate a,c diamide + [Reduced NADPH---hemoprotein reductase] <=> 2 Triphosphate + 2 Adenosyl cobyrinate a,c diamide + [Oxidized NADPH---hemoprotein reductase] (R12184, EC 2.5.1.17). Catalysed by cob(I)alamin adenosyltransferase: KOX_14635, KOX_18380.
Step 2: Adenosyl cobyrinate a,c diamide => Adenosyl cobyrinate hexaamide. Adenosyl cobyrinate a,c diamide + 4 L-Glutamine + 4 ATP + 4 H2O <=> Adenosyl cobyrinate hexaamide + 4 L-Glutamate + 4 Orthophosphate + 4 ADP (R05225, EC 6.3.5.10). Catalysed by adenosylcobyric acid synthase: KOX_01350.
Step 3: Adenosyl cobyrinate hexaamide => Adenosyl cobinamide. ATP + Adenosyl cobyrinate hexaamide + (R)-1-Aminopropan-2-ol <=> ADP + Orthophosphate + Adenosyl cobinamide (R07302, EC 6.3.1.10). Catalysed by adenosylcobinamide-phosphate synthase: cobD (KOX_01425).
Step 4: Adenosyl cobinamide => Adenosyl cobinamide phosphate. Adenosyl cobinamide + ATP <=> Adenosyl cobinamide phosphate + ADP (R05221, EC 2.7.1.156). Catalysed by adenosylcobinamide kinase / adenosylcobinamide-phosphate guanylyltransferase: cobU (KOX_01345). Alternatively: Adenosyl cobinamide + GTP <=> Adenosyl cobinamide phosphate + GDP (R06558, EC 2.7.1.156). Catalysed by adenosylcobinamide kinase / adenosylcobinamide-phosphate guanylyltransferase: cobU.
  Alternative to steps 3-4: Adenosyl cobyrinate hexaamide => Adenosyl cobinamide phosphate. Adenosyl cobyrinate hexaamide + D-1-Aminopropan-2-ol O-phosphate + ATP <=> Adenosyl cobinamide phosphate + ADP + Orthophosphate (R06529, EC 6.3.1.10). Catalysed by adenosylcobinamide-phosphate synthase: cobD.
Step 5: Adenosyl cobinamide phosphate => Adenosine-GDP-cobinamide. Adenosyl cobinamide phosphate + GTP <=> Adenosine-GDP-cobinamide + Diphosphate (R05222, EC 2.7.7.62). Catalysed by adenosylcobinamide kinase / adenosylcobinamide-phosphate guanylyltransferase: cobU.
Step 6: New starting compound: Dimethylbenzimidazole => N1-(5-Phospho-alpha-D-ribosyl)-5,6-dimethylbenzimidazole. Nicotinate D-ribonucleotide + Dimethylbenzimidazole <=> Nicotinate + N1-(5-Phospho-alpha-D-ribosyl)-5,6-dimethylbenzimidazole + H+ (R04148, EC 2.4.2.21). Catalysed by nicotinate-nucleotide--dimethylbenzimidazole phosphoribosyltransferase: cobT (KOX_01340).
Step 7: N1-(5-Phospho-alpha-D-ribosyl)-5,6-dimethylbenzimidazole => alpha-Ribazole. N1-(5-Phospho-alpha-D-ribosyl)-5,6-dimethylbenzimidazole + H2O <=> alpha-Ribazole + Orthophosphate (R04594, EC 3.1.3.73). Catalysed by alpha-ribazole phosphatase: KOX_14245.
Step 8: Adenosine-GDP-cobinamide + alpha-Ribazole => Cobamide coenzyme. Cobamide coenzyme + GMP <=> Adenosine-GDP-cobinamide + alpha-Ribazole (R05223, EC 2.7.8.26). Catalysed by adenosylcobinamide-GDP ribazoletransferase: cobS (KOX_24865).

Pimeloyl-ACP biosynthesis, BioC-BioH pathway, malonyl-ACP => pimeloyl-ACP (module M00572, complete in this genome):
Step 1: Malonyl-[acyl-carrier protein] => Malonyl-[acp] methyl ester. S-Adenosyl-L-methionine + Malonyl-[acyl-carrier protein] <=> S-Adenosyl-L-homocysteine + Malonyl-[acp] methyl ester (R09543, EC 2.1.1.197). Catalysed by malonyl-CoA O-methyltransferase: KOX_14925.
Step 2: Malonyl-[acp] methyl ester => 3-Ketoglutaryl-[acp] methyl ester. Malonyl-[acp] methyl ester + Malonyl-[acyl-carrier protein] <=> 3-Ketoglutaryl-[acp] methyl ester + CO2 + Acyl-carrier protein (R10115, EC 2.3.1.179, 2.3.1.41). Catalysed by 3-oxoacyl-[acyl-carrier-protein] synthase I: KOX_05025, KOX_26605; 3-oxoacyl-[acyl-carrier-protein] synthase II: KOX_00905, KOX_05040, KOX_17300.
Step 3: 3-Ketoglutaryl-[acp] methyl ester => 3-Hydroxyglutaryl-[acp] methyl ester. 3-Ketoglutaryl-[acp] methyl ester + NADPH + H+ <=> 3-Hydroxyglutaryl-[acp] methyl ester + NADP+ (R10116, EC 1.1.1.100). Catalysed by 3-oxoacyl-[acyl-carrier protein] reductase: KOX_00890, fabG (KOX_02015), fabG (KOX_05035), KOX_16425, fabG (KOX_17290), KOX_20990.
Step 4: 3-Hydroxyglutaryl-[acp] methyl ester => Enoylglutaryl-[acp] methyl ester. 3-Hydroxyglutaryl-[acp] methyl ester <=> Enoylglutaryl-[acp] methyl ester + H2O (R10117, EC 4.2.1.59). Catalysed by 3-hydroxyacyl-[acyl-carrier-protein] dehydratase: fabZ (KOX_11500).
Step 5: Enoylglutaryl-[acp] methyl ester => Glutaryl-[acp] methyl ester. Enoylglutaryl-[acp] methyl ester + NADPH + H+ <=> Glutaryl-[acp] methyl ester + NADP+ (R10118, EC 1.3.1.10). Catalysed by enoyl-[acyl-carrier protein] reductase I: KOX_18475.
Step 6: Glutaryl-[acp] methyl ester => 3-Ketopimeloyl-[acp] methyl ester. Glutaryl-[acp] methyl ester + Malonyl-[acyl-carrier protein] <=> 3-Ketopimeloyl-[acp] methyl ester + CO2 + Acyl-carrier protein (R10119, EC 2.3.1.179, 2.3.1.41). Catalysed by 3-oxoacyl-[acyl-carrier-protein] synthase I: KOX_05025, KOX_26605; 3-oxoacyl-[acyl-carrier-protein] synthase II: KOX_00905, KOX_05040, KOX_17300.
Step 7: 3-Ketopimeloyl-[acp] methyl ester => 3-Hydroxypimeloyl-[acp] methyl ester. 3-Ketopimeloyl-[acp] methyl ester + NADPH + H+ <=> 3-Hydroxypimeloyl-[acp] methyl ester + NADP+ (R10120, EC 1.1.1.100). Catalysed by 3-oxoacyl-[acyl-carrier protein] reductase: KOX_00890, fabG, KOX_16425, KOX_20990.
Step 8: 3-Hydroxypimeloyl-[acp] methyl ester => Enoylpimeloyl-[acp] methyl ester. 3-Hydroxypimeloyl-[acp] methyl ester <=> Enoylpimeloyl-[acp] methyl ester + H2O (R10121, EC 4.2.1.59). Catalysed by 3-hydroxyacyl-[acyl-carrier-protein] dehydratase: fabZ.
Step 9: Enoylpimeloyl-[acp] methyl ester => Pimeloyl-[acyl-carrier protein] methyl ester. Enoylpimeloyl-[acp] methyl ester + NADPH + H+ <=> Pimeloyl-[acyl-carrier protein] methyl ester + NADP+ (R10122, EC 1.3.1.10). Catalysed by enoyl-[acyl-carrier protein] reductase I: KOX_18475.
Step 10: Pimeloyl-[acyl-carrier protein] methyl ester => Pimeloyl-[acyl-carrier protein]. Pimeloyl-[acyl-carrier protein] methyl ester + H2O <=> Pimeloyl-[acyl-carrier protein] + Methanol (R09725, EC 3.1.1.85). Catalysed by pimeloyl-[acyl-carrier protein] methyl ester esterase: KOX_05230.

Riboflavin biosynthesis, plants and bacteria, GTP => riboflavin/FMN/FAD (module M00125, complete in this genome):
Step 1: GTP => 2,5-Diamino-6-(5-phospho-D-ribosylamino)pyrimidin-4(3H)-one. GTP + 4 H2O <=> Formate + 2,5-Diamino-6-(5-phospho-D-ribosylamino)pyrimidin-4(3H)-one + 2 Orthophosphate (R00425, EC 3.5.4.25). Catalysed by GTP cyclohydrolase II: ribA (KOX_18420).
Step 2: 2,5-Diamino-6-(5-phospho-D-ribosylamino)pyrimidin-4(3H)-one => 5-Amino-6-(5'-phosphoribosylamino)uracil. 2,5-Diamino-6-(5-phospho-D-ribosylamino)pyrimidin-4(3H)-one + H2O <=> 5-Amino-6-(5'-phosphoribosylamino)uracil + Ammonia (R03459, EC 3.5.4.26). Catalysed by diaminohydroxyphosphoribosylaminopyrimidine deaminase / 5-amino-6-(5-phosphoribosylamino)uracil reductase: ribD (KOX_12575).
Step 3: 5-Amino-6-(5'-phosphoribosylamino)uracil => 5-Amino-6-(5'-phospho-D-ribitylamino)uracil. 5-Amino-6-(5'-phospho-D-ribitylamino)uracil + NADP+ <=> 5-Amino-6-(5'-phosphoribosylamino)uracil + NADPH + H+ (R03458, EC 1.1.1.193). Catalysed by diaminohydroxyphosphoribosylaminopyrimidine deaminase / 5-amino-6-(5-phosphoribosylamino)uracil reductase: ribD.
Step 4: 5-Amino-6-(5'-phospho-D-ribitylamino)uracil => 5-Amino-6-(1-D-ribitylamino)uracil. 5-Amino-6-(5'-phospho-D-ribitylamino)uracil + H2O <=> 5-Amino-6-(1-D-ribitylamino)uracil + Orthophosphate (R07280, EC 3.1.3.104). Catalysed by FMN hydrolase / 5-amino-6-(5-phospho-D-ribitylamino)uracil phosphatase: KOX_15600; FMN hydrolase / 5-amino-6-(5-phospho-D-ribitylamino)uracil phosphatase: KOX_07680.
Step 5: New starting compound: D-Ribulose 5-phosphate => L-3,4-Dihydroxybutan-2-one 4-phosphate. D-Ribulose 5-phosphate <=> L-3,4-Dihydroxybutan-2-one 4-phosphate + Formate (R07281, EC 4.1.99.12). Catalysed by 3,4-dihydroxy 2-butanone 4-phosphate synthase: ribB (KOX_03025).
Step 6: 5-Amino-6-(1-D-ribitylamino)uracil + L-3,4-Dihydroxybutan-2-one 4-phosphate => 6,7-Dimethyl-8-(D-ribityl)lumazine. 5-Amino-6-(1-D-ribitylamino)uracil + L-3,4-Dihydroxybutan-2-one 4-phosphate <=> 6,7-Dimethyl-8-(D-ribityl)lumazine + 2 H2O + Orthophosphate (R04457, EC 2.5.1.78). Catalysed by 6,7-dimethyl-8-ribityllumazine synthase: ribH (KOX_12580).
Step 7: 6,7-Dimethyl-8-(D-ribityl)lumazine => Riboflavin. 2 6,7-Dimethyl-8-(D-ribityl)lumazine <=> Riboflavin + 5-Amino-6-(1-D-ribitylamino)uracil (R00066, EC 2.5.1.9). Catalysed by riboflavin synthase: KOX_22155.
Step 8: Riboflavin => FMN. ATP + Riboflavin <=> ADP + FMN (R00549, EC 2.7.1.26). Catalysed by riboflavin kinase / FMN adenylyltransferase: KOX_10525.
Step 9: FMN => FAD. ATP + FMN <=> Diphosphate + FAD (R00161, EC 2.7.7.2). Catalysed by riboflavin kinase / FMN adenylyltransferase: KOX_10525.

Menaquinone biosynthesis, chorismate (+ polyprenyl-PP) => menaquinol (module M00116, complete in this genome):
Step 1: Chorismate <=> Isochorismate (R01717, EC 5.4.4.2). Catalysed by menaquinone-specific isochorismate synthase: KOX_26285.
Step 2: Isochorismate => 2-Succinyl-5-enolpyruvyl-6-hydroxy-3-cyclohexene-1-carboxylate. Isochorismate + 2-Oxoglutarate <=> 2-Succinyl-5-enolpyruvyl-6-hydroxy-3-cyclohexene-1-carboxylate + CO2 (R08165, EC 2.2.1.9). Catalysed by 2-succinyl-5-enolpyruvyl-6-hydroxy-3-cyclohexene-1-carboxylate synthase: KOX_26280.
Step 3: 2-Succinyl-5-enolpyruvyl-6-hydroxy-3-cyclohexene-1-carboxylate => (1R,6R)-6-Hydroxy-2-succinylcyclohexa-2,4-diene-1-carboxylate. 2-Succinyl-5-enolpyruvyl-6-hydroxy-3-cyclohexene-1-carboxylate <=> (1R,6R)-6-Hydroxy-2-succinylcyclohexa-2,4-diene-1-carboxylate + Pyruvate (R08166, EC 4.2.99.20). Catalysed by 2-succinyl-6-hydroxy-2,4-cyclohexadiene-1-carboxylate synthase: KOX_26275.
Step 4: (1R,6R)-6-Hydroxy-2-succinylcyclohexa-2,4-diene-1-carboxylate => 2-Succinylbenzoate. 2-Succinylbenzoate + H2O <=> (1R,6R)-6-Hydroxy-2-succinylcyclohexa-2,4-diene-1-carboxylate (R04031, EC 4.2.1.113). Catalysed by o-succinylbenzoate synthase: KOX_26265.
Step 5: 2-Succinylbenzoate => 2-Succinylbenzoyl-CoA. ATP + 2-Succinylbenzoate + CoA <=> AMP + Diphosphate + 2-Succinylbenzoyl-CoA (R04030, EC 6.2.1.26). Catalysed by o-succinylbenzoate---CoA ligase: KOX_26260.
Step 6: 2-Succinylbenzoyl-CoA => 1,4-Dihydroxy-2-naphthoyl-CoA. 2-Succinylbenzoyl-CoA <=> 1,4-Dihydroxy-2-naphthoyl-CoA + H2O (R07263, EC 4.1.3.36). Catalysed by naphthoate synthase: KOX_26270.
Step 7: 1,4-Dihydroxy-2-naphthoyl-CoA => 1,4-Dihydroxy-2-naphthoate. 1,4-Dihydroxy-2-naphthoyl-CoA + H2O <=> 1,4-Dihydroxy-2-naphthoate + CoA (R07262, EC 3.1.2.28). Catalysed by 1,4-dihydroxy-2-naphthoyl-CoA hydrolase: KOX_22835.
Step 8: 1,4-Dihydroxy-2-naphthoate + all-trans-Polyprenyl diphosphate => Demethylmenaquinol. all-trans-Polyprenyl diphosphate + 1,4-Dihydroxy-2-naphthoate <=> Demethylmenaquinol + Diphosphate + CO2 (R10757, EC 2.5.1.74). Catalysed by 1,4-dihydroxy-2-naphthoate polyprenyltransferase: KOX_07270.
Step 9: Demethylmenaquinol => Menaquinol. Demethylmenaquinol + S-Adenosyl-L-methionine <=> Menaquinol + S-Adenosyl-L-homocysteine (R09736, EC 2.1.1.163). Catalysed by demethylmenaquinone methyltransferase / 2-methoxy-6-polyprenyl-1,4-benzoquinol methylase: ubiE (KOX_07775).

Ubiquinone biosynthesis, prokaryotes, chorismate (+ polyprenyl-PP) => ubiquinol (module M00117, complete in this genome):
Step 1: Chorismate <=> 4-Hydroxybenzoate. 4-Hydroxybenzoate + Pyruvate <=> Chorismate (R01302, EC 4.1.3.40). Catalysed by chorismate lyase: KOX_08240.
Step 2: 4-Hydroxybenzoate + all-trans-Polyprenyl diphosphate => 4-Hydroxy-3-polyprenylbenzoate. all-trans-Polyprenyl diphosphate + 4-Hydroxybenzoate <=> 4-Hydroxy-3-polyprenylbenzoate + Diphosphate (R05000, EC 2.5.1.39). Catalysed by 4-hydroxybenzoate polyprenyltransferase: ubiA (KOX_08245).
Step 3: 4-Hydroxy-3-polyprenylbenzoate => 2-Polyprenylphenol. 2-Polyprenylphenol + CO2 <=> 4-Hydroxy-3-polyprenylbenzoate (R04985, EC 4.1.1.98). Catalysed by 4-hydroxy-3-polyprenylbenzoate decarboxylase: KOX_07815; flavin prenyltransferase: KOX_01005, KOX_02355, KOX_26545.
Step 4: 2-Polyprenylphenol => 2-Polyprenyl-6-hydroxyphenol. 2-Polyprenylphenol + NADPH + H+ + Oxygen <=> 2-Polyprenyl-6-hydroxyphenol + NADP+ + H2O (R08768, EC 1.14.13.240). Catalysed by 2-polyprenylphenol 6-hydroxylase: KOX_02495.
Step 5: 2-Polyprenyl-6-hydroxyphenol => 2-Polyprenyl-6-methoxyphenol. 2-Polyprenyl-6-hydroxyphenol + S-Adenosyl-L-methionine <=> 2-Polyprenyl-6-methoxyphenol + S-Adenosyl-L-homocysteine (R08769, EC 2.1.1.222). Catalysed by 2-polyprenyl-6-hydroxyphenyl methylase / 3-demethylubiquinone-9 3-methyltransferase: KOX_26130.
Step 6: 2-Polyprenyl-6-methoxyphenol => 2-Methoxy-6-all-trans-polyprenyl-1,4-benzoquinol. 2-Polyprenyl-6-methoxyphenol + Oxygen <=> 2-Methoxy-6-all-trans-polyprenyl-1,4-benzoquinol + H2O (R12658, EC 1.14.13.-). Catalysed by 2-octaprenyl-6-methoxyphenol hydroxylase: KOX_02500.
Step 7: 2-Methoxy-6-all-trans-polyprenyl-1,4-benzoquinol => 5-Methoxy-2-methyl-3-(all-trans-polyprenyl)benzene-1,4-diol. S-Adenosyl-L-methionine + 2-Methoxy-6-all-trans-polyprenyl-1,4-benzoquinol <=> S-Adenosyl-L-homocysteine + 5-Methoxy-2-methyl-3-(all-trans-polyprenyl)benzene-1,4-diol (R09737, EC 2.1.1.201). Catalysed by demethylmenaquinone methyltransferase / 2-methoxy-6-polyprenyl-1,4-benzoquinol methylase: ubiE.
Step 8: 5-Methoxy-2-methyl-3-(all-trans-polyprenyl)benzene-1,4-diol => 3-Demethylubiquinol. 5-Methoxy-2-methyl-3-(all-trans-polyprenyl)benzene-1,4-diol + Reduced acceptor + Oxygen <=> 3-Demethylubiquinol + Acceptor + H2O (R12067, EC 1.14.99.60). Catalysed by 3-demethoxyubiquinol 3-hydroxylase: ubiF (KOX_14330).
Step 9: 3-Demethylubiquinol => Ubiquinol. S-Adenosyl-L-methionine + 3-Demethylubiquinol <=> S-Adenosyl-L-homocysteine + Ubiquinol (R12657, EC 2.1.1.64). Catalysed by 2-polyprenyl-6-hydroxyphenyl methylase / 3-demethylubiquinone-9 3-methyltransferase: KOX_26130.

Tetrahydrofolate biosynthesis, GTP => THF (module M00126, complete in this genome):
Step 1: GTP => Formamidopyrimidine nucleoside triphosphate. GTP + H2O <=> Formamidopyrimidine nucleoside triphosphate (R00428, EC 3.5.4.16). Catalysed by GTP cyclohydrolase IA: folE (KOX_25750).
Step 2: Formamidopyrimidine nucleoside triphosphate => 2,5-Diaminopyrimidine nucleoside triphosphate. Formamidopyrimidine nucleoside triphosphate + H2O <=> 2,5-Diaminopyrimidine nucleoside triphosphate + Formate (R05046, EC 3.5.4.16). Catalysed by GTP cyclohydrolase IA: folE.
Step 3: 2,5-Diaminopyrimidine nucleoside triphosphate <=> 2,5-Diamino-6-(5'-triphosphoryl-3',4'-trihydroxy-2'-oxopentyl)-amino-4-oxopyrimidine (R05048, EC 3.5.4.16). Catalysed by GTP cyclohydrolase IA: folE.
Step 4: 2,5-Diamino-6-(5'-triphosphoryl-3',4'-trihydroxy-2'-oxopentyl)-amino-4-oxopyrimidine => 7,8-Dihydroneopterin 3'-triphosphate. 7,8-Dihydroneopterin 3'-triphosphate + H2O <=> 2,5-Diamino-6-(5'-triphosphoryl-3',4'-trihydroxy-2'-oxopentyl)-amino-4-oxopyrimidine (R04639, EC 3.5.4.16). Catalysed by GTP cyclohydrolase IA: folE.
Step 5: 7,8-Dihydroneopterin 3'-triphosphate => Dihydroneopterin phosphate. 7,8-Dihydroneopterin 3'-triphosphate + H2O <=> Dihydroneopterin phosphate + Diphosphate (R04638, EC 3.6.1.67). Catalysed by dihydroneopterin triphosphate diphosphatase: nudB (KOX_23940).
Step 6: Dihydroneopterin phosphate => 7,8-Dihydroneopterin. Reaction R04621. No gene is listed for this step.
  Alternative to steps 5-6: 7,8-Dihydroneopterin 3'-triphosphate => 7,8-Dihydroneopterin. 7,8-Dihydroneopterin 3'-triphosphate + 3 H2O <=> 7,8-Dihydroneopterin + 3 Orthophosphate (R04620, EC 3.1.3.1). Catalysed by alkaline phosphatase: KOX_12385.
Step 7: 7,8-Dihydroneopterin => 6-(Hydroxymethyl)-7,8-dihydropterin. 7,8-Dihydroneopterin <=> Glycolaldehyde + 6-(Hydroxymethyl)-7,8-dihydropterin (R03504, EC 4.1.2.25). Catalysed by 7,8-dihydroneopterin aldolase/epimerase/oxygenase: folB (KOX_03070).
Step 8: 6-(Hydroxymethyl)-7,8-dihydropterin => 6-Hydroxymethyl-7,8-dihydropterin diphosphate. ATP + 6-(Hydroxymethyl)-7,8-dihydropterin <=> AMP + 6-Hydroxymethyl-7,8-dihydropterin diphosphate (R03503, EC 2.7.6.3). Catalysed by 2-amino-4-hydroxy-6-hydroxymethyldihydropteridine diphosphokinase: KOX_11220.
Step 9: From the product of step 7: 6-(Hydroxymethyl)-7,8-dihydropterin => Dihydropteroate. 6-(Hydroxymethyl)-7,8-dihydropterin + 4-Aminobenzoate <=> Dihydropteroate + H2O (R03066, EC 2.5.1.15). Catalysed by dihydropteroate synthase: folP (KOX_03690).
Step 10: From the product of step 8: 6-Hydroxymethyl-7,8-dihydropterin diphosphate => Dihydropteroate. 6-Hydroxymethyl-7,8-dihydropterin diphosphate + 4-Aminobenzoate <=> Diphosphate + Dihydropteroate (R03067, EC 2.5.1.15). Catalysed by dihydropteroate synthase: folP.
Step 11: Dihydropteroate => Dihydrofolate. ATP + Dihydropteroate + L-Glutamate <=> ADP + Orthophosphate + Dihydrofolate (R02237, EC 6.3.2.12, 6.3.2.17). Catalysed by dihydrofolate synthase / folylpolyglutamate synthase: KOX_26565.
Step 12: Dihydrofolate <=> Tetrahydrofolate. Tetrahydrofolate + NAD+ <=> Dihydrofolate + NADH + H+ (R00936, EC 1.5.1.3). Catalysed by dihydrofolate reductase: folA (KOX_10680). Alternatively: Tetrahydrofolate + NADP+ <=> Dihydrofolate + NADPH + H+ (R00939, EC 1.5.1.3). Catalysed by dihydrofolate reductase: folA.

Thiamine biosynthesis, prokaryotes, AIR (+ DXP/tyrosine) => TMP/TPP (module M00127, complete in this genome):
Step 1: Sulfur-carrier protein => Adenylyl-[sulfur-carrier protein]. Sulfur-carrier protein + ATP <=> Adenylyl-[sulfur-carrier protein] + Diphosphate (R07459, EC 2.7.7.73). Catalysed by sulfur carrier protein ThiS adenylyltransferase: KOX_07955.
Step 2: Adenylyl-[sulfur-carrier protein] => Thiocarboxy-[sulfur-carrier protein]. [Enzyme]-S-sulfanylcysteine + Adenylyl-[sulfur-carrier protein] + Reduced acceptor <=> AMP + Thiocarboxy-[sulfur-carrier protein] + [Enzyme]-cysteine + Acceptor (R07461, EC 2.8.1.4). Catalysed by tRNA uracil 4-sulfurtransferase: KOX_12620.
Step 3: New starting compound: L-Tyrosine => Iminoglycine. L-Tyrosine + S-Adenosyl-L-methionine + Reduced acceptor <=> Iminoglycine + 4-Cresol + 5'-Deoxyadenosine + L-Methionine + Acceptor (R10246, EC 4.1.99.19). Catalysed by 2-iminoacetate synthase: thiH (KOX_07940).
Step 4: 1-Deoxy-D-xylulose 5-phosphate + Iminoglycine + Thiocarboxy-[sulfur-carrier protein] => 2-[(2R,5Z)-2-Carboxy-4-methylthiazol-5(2H)-ylidene]ethyl phosphate. 1-Deoxy-D-xylulose 5-phosphate + Iminoglycine + Thiocarboxy-[sulfur-carrier protein] <=> 2-[(2R,5Z)-2-Carboxy-4-methylthiazol-5(2H)-ylidene]ethyl phosphate + Sulfur-carrier protein + 2 H2O (R10247, EC 2.8.1.10). Catalysed by thiazole synthase: thiG (KOX_07945).
Step 5: 2-[(2R,5Z)-2-Carboxy-4-methylthiazol-5(2H)-ylidene]ethyl phosphate => 2-(2-Carboxy-4-methylthiazol-5-yl)ethyl phosphate. Reaction R09977. No gene is listed for this step.
Step 6: New starting compound: Aminoimidazole ribotide => 4-Amino-2-methyl-5-(phosphooxymethyl)pyrimidine. Aminoimidazole ribotide + S-Adenosyl-L-methionine <=> 4-Amino-2-methyl-5-(phosphooxymethyl)pyrimidine + 5'-Deoxyadenosine + L-Methionine + Formate + CO (R03472, EC 4.1.99.17). Catalysed by phosphomethylpyrimidine synthase: KOX_07965.
Step 7: 4-Amino-2-methyl-5-(phosphooxymethyl)pyrimidine => 4-Amino-5-hydroxymethyl-2-methylpyrimidine diphosphate. ATP + 4-Amino-2-methyl-5-(phosphooxymethyl)pyrimidine <=> ADP + 4-Amino-5-hydroxymethyl-2-methylpyrimidine diphosphate (R04509, EC 2.7.4.7). Catalysed by hydroxymethylpyrimidine/phosphomethylpyrimidine kinase: KOX_25505.
Step 8: 4-Amino-5-hydroxymethyl-2-methylpyrimidine diphosphate + 2-(2-Carboxy-4-methylthiazol-5-yl)ethyl phosphate => Thiamin monophosphate. 4-Amino-5-hydroxymethyl-2-methylpyrimidine diphosphate + 2-(2-Carboxy-4-methylthiazol-5-yl)ethyl phosphate <=> Thiamin monophosphate + Diphosphate + CO2 (R10712, EC 2.5.1.3). Catalysed by thiamine-phosphate pyrophosphorylase: KOX_07960.
Step 9: Thiamin monophosphate => Thiamin diphosphate. ATP + Thiamin monophosphate <=> ADP + Thiamin diphosphate (R00617, EC 2.7.4.16). Catalysed by thiamine-monophosphate kinase: KOX_12590.

Siroheme biosynthesis, glutamyl-tRNA => siroheme (module M00846, complete in this genome):
Step 1: L-Glutamyl-tRNA(Glu) => (S)-4-Amino-5-oxopentanoate. Reaction R04109 (hemA), as in step 2 of module M00121.
Step 2: (S)-4-Amino-5-oxopentanoate => 5-Aminolevulinate. Reaction R02272 (KOX_11370), as in step 3 of module M00121.
Step 3: 5-Aminolevulinate => Porphobilinogen. Reaction R00036 (KOX_12315), as in step 4 of module M00121.
Step 4: Porphobilinogen => Hydroxymethylbilane. Reaction R00084 (hemC), as in step 5 of module M00121.
Step 5: Hydroxymethylbilane => Uroporphyrinogen III. Reaction R03165 (hemD), as in step 6 of module M00121.
Step 6: Uroporphyrinogen III => Precorrin 2. 2 S-Adenosyl-L-methionine + Uroporphyrinogen III <=> 2 S-Adenosyl-L-homocysteine + Precorrin 2 (R03194, EC 2.1.1.107). Catalysed by uroporphyrin-III C-methyltransferase / precorrin-2 dehydrogenase / sirohydrochlorin ferrochelatase: KOX_01090, cysG (KOX_04575); uroporphyrin-III C-methyltransferase: KOX_07615.
Step 7: Precorrin 2 => Sirohydrochlorin. Precorrin 2 + NAD+ <=> Sirohydrochlorin + NADH + H+ (R03947, EC 1.3.1.76). Catalysed by uroporphyrin-III C-methyltransferase / precorrin-2 dehydrogenase / sirohydrochlorin ferrochelatase: KOX_01090, cysG.
Step 8: Sirohydrochlorin => Siroheme. Siroheme + 2 H+ <=> Fe2+ + Sirohydrochlorin (R02864, EC 4.99.1.4). Catalysed by uroporphyrin-III C-methyltransferase / precorrin-2 dehydrogenase / sirohydrochlorin ferrochelatase: KOX_01090, cysG.

Ubiquinone biosynthesis, O2-independent, prokaryotes, chorismate (+ polyprenyl-PP) => ubiquinol (module M00989, complete in this genome):
Step 1: Chorismate <=> 4-Hydroxybenzoate. Reaction R01302 (KOX_08240), as in step 1 of module M00117.
Step 2: 4-Hydroxybenzoate + all-trans-Polyprenyl diphosphate => 4-Hydroxy-3-polyprenylbenzoate. Reaction R05000 (ubiA), as in step 2 of module M00117.
Step 3: 4-Hydroxy-3-polyprenylbenzoate => 2-Polyprenylphenol. Reaction R04985 (KOX_07815, KOX_01005, KOX_02355, KOX_26545), as in step 3 of module M00117.
Step 4: 2-Polyprenylphenol => 2-Polyprenyl-6-hydroxyphenol. 2-Polyprenylphenol + Prephenate + Acceptor <=> 2-Polyprenyl-6-hydroxyphenol + Phenylpyruvate + CO2 + Reduced acceptor (R13439, EC 1.97.1.15). Catalysed by 2-(all-trans-polyprenyl)phenol 6-hydroxylase (prephenate) UbiU: KOX_03610; 2-(all-trans-polyprenyl)phenol 6-hydroxylase (prephenate) UbiV: KOX_03615.
Step 5: 2-Polyprenyl-6-hydroxyphenol => 2-Polyprenyl-6-methoxyphenol. Reaction R08769 (KOX_26130), as in step 5 of module M00117.
Step 6: 2-Polyprenyl-6-methoxyphenol => 2-Methoxy-6-all-trans-polyprenyl-1,4-benzoquinol. 2-Polyprenyl-6-methoxyphenol + Prephenate + Acceptor <=> 2-Methoxy-6-all-trans-polyprenyl-1,4-benzoquinol + Phenylpyruvate + CO2 + Reduced acceptor (R13440, EC 1.97.1.15). Catalysed by 2-(all-trans-polyprenyl)phenol 6-hydroxylase (prephenate) UbiU: KOX_03610; 2-(all-trans-polyprenyl)phenol 6-hydroxylase (prephenate) UbiV: KOX_03615.
Step 7: 2-Methoxy-6-all-trans-polyprenyl-1,4-benzoquinol => 5-Methoxy-2-methyl-3-(all-trans-polyprenyl)benzene-1,4-diol. Reaction R09737 (ubiE), as in step 7 of module M00117.
Step 8: 5-Methoxy-2-methyl-3-(all-trans-polyprenyl)benzene-1,4-diol => 3-Demethylubiquinol. 5-Methoxy-2-methyl-3-(all-trans-polyprenyl)benzene-1,4-diol + Prephenate + Acceptor <=> 3-Demethylubiquinol + Phenylpyruvate + CO2 + Reduced acceptor (R13441, EC 1.97.1.15). Catalysed by 2-(all-trans-polyprenyl)phenol 6-hydroxylase (prephenate) UbiU: KOX_03610; 2-(all-trans-polyprenyl)phenol 6-hydroxylase (prephenate) UbiV: KOX_03615.
Step 9: 3-Demethylubiquinol => Ubiquinol. Reaction R12657 (KOX_26130), as in step 9 of module M00117.

Pyridoxal phosphate biosynthesis, erythrose-4P => pyridoxal-P (module M00124, complete in this genome):
Step 1: D-Erythrose 4-phosphate <=> 4-Phospho-D-erythronate. D-Erythrose 4-phosphate + NAD+ + H2O <=> 4-Phospho-D-erythronate + NADH + H+ (R01825, EC 1.2.1.72). Catalysed by D-erythrose 4-phosphate dehydrogenase: KOX_02590.
Step 2: 4-Phospho-D-erythronate <=> 2-Oxo-3-hydroxy-4-phosphobutanoate. 4-Phospho-D-erythronate + NAD+ <=> 2-Oxo-3-hydroxy-4-phosphobutanoate + NADH + H+ (R04210, EC 1.1.1.290). Catalysed by erythronate-4-phosphate dehydrogenase: KOX_26590.
